Histidine metabolism in Levilactobacillus brevis AG48
Subsystem of Lactobacillus brevis AG48 (Tjmoutinho/Lactobacillus), a genome-scale metabolic model of Levilactobacillus brevis AG48. It holds 3 reactions and 3 genes.
The model file names no subsystems; reactions are grouped by the subsystem or pathway that their identifiers have in BiGG, VMH, KEGG or MetaCyc, so a group may be only a fragment of its pathway.

1. beta-Alanyl-N(pai)-methyl-L-histidine hydrolase, EC 3.4.13.20, 3.4.13.5
   H2O + Anserine <-> beta-Alanine + 1-Methylhistidine  (cytosol)
   Genes: 1384064_._3_._peg_._407

2. N-Formyl-L-aspartate amidohydrolase, EC 3.5.1.15, 3.5.1.8
   H2O + N-Formyl-L-aspartate <-> L-Aspartate + Formate  (cytosol)
   Genes: 1384064_._3_._peg_._999

3. 5-Formiminotetrahydrofolate:L-glutamate N-formiminotransferase, EC 2.1.2.5
   L-Glutamate + 5-Formiminotetrahydrofolate <-> Tetrahydrofolate + N-Formimino-L-glutamate  (cytosol)
   Genes: 1384064_._3_._peg_._268